One subsystem of EMBL GEMs Helicobacter winghamensis ATCC BAA 430, a genome-scale metabolic model of Helicobacter winghamensis ATCC BAA 430: 3 reactions and 2 genes.
The model file names no subsystems; reactions are grouped by the subsystem or pathway that their identifiers have in BiGG, VMH, KEGG or MetaCyc, so a group may be only a fragment of its pathway.

- 2 Undecaprenyl-diphospho-N-acetylmuramoyl-(N-acetylglucosamine)-L-ala-D-glu-meso-2,6-diaminopimeloyl-D-ala-D-ala [cytosol] -> 2 H+ [cytosol] + 2 Undecaprenyl diphosphate [cytosol] + Two linked disacharide pentapeptide murein units (uncrosslinked, middle of chain) [periplasm]. Murein polymerizing transglycosylase, encoded by WP_006802046.1 or WP_006802420.1.
- H2O + Two linked disacharide pentapeptide murein units (uncrosslinked, middle of chain) -> D-Alanyl-D-alanine + Two linked disacharide pentapeptide and tripeptide murein units (uncrosslinked, middle of chain) in the periplasm. Murein L,D-carboxypeptidase (murein5p5p) (periplasm) (EC 3.4.17.13), no gene assigned.
- H2O + Two linked disacharide pentapeptide and tripeptide murein units (uncrosslinked, middle of chain) -> D-Alanine + Two linked disacharide tetrapeptide and tripeptide murein units (uncrosslinked, middle of chain) in the periplasm. Murein D,D-carboxypeptidase (murein5p3p) (periplasm) (EC 3.4.16.4), no gene assigned.

Genes: WP_006802046.1, WP_006802420.1

Subsystem: Murein Biosynthesis